909952.3 (emmamglass/PATHGENN): Inositol phosphate metabolism
Organism: Cutibacterium acnes 266
9 reactions and 14 genes.
The model file names no subsystems; reactions are grouped by the subsystem or pathway that their identifiers have in BiGG, VMH, KEGG or MetaCyc, so a group may be only a fragment of its pathway.
Gene identifiers with a prefix, such as paw:PAZ_c04760, appear to be sequence matches in KEGG and can belong to other species.

1. 3D-(3,5/4)-Trihydroxycyclohexane-1,2-Dione Acylhydrolase (Decyclizing), EC 3.7.1.-, 3.7.1.22
   5-Deoxy glucuronic acid + H+ → H2O + DKDI  (cytosol)
   Genes: paw:PAZ_c04760

2. 5-Deoxy-Glucuranate Isomerase, EC 5.3.1.-
   5-Deoxy glucuronic acid ⇌ DKH  (cytosol)
   Genes: pac:PPA0458 or pak:HMPREF0675_3496

3. ATP:5-dehydro-2-deoxy-D-gluconate 6-phosphotransferase, EC 2.7.1.92
   5-Dehydro-2-deoxy-D-gluconate + ATP ⇌ DKHP + ADP + H+  (cytosol)
   Genes: paw:PAZ_c04720

4. 1D-myo-Inositol 1-phosphate phosphohydrolase, EC 3.1.3.25
   Inositol 1-phosphate + H2O → L-Inositol + Phosphate  (cytosol)
   Genes: rru:Rru_A1687

5. 1D-myo-Inositol 4-phosphate phosphohydrolase, EC 3.1.3.25
   Inositol 4-phosphate + H2O → Phosphate + L-Inositol  (cytosol)
   Genes: rru:Rru_A1687

6. D-Chiro-Inositol:Nad+ Oxidoreductase, EC 1.1.1.18, 1.1.1.369
   (+)-chiro-inositol + NAD ⇌ (2R,3R,4S,5S,6R)-2,3,4,5,6-pentahydroxycyclohexanone + NADH + H+  (cytosol)
   Genes: pak:HMPREF0675_3511 or kol:Kole_0987 or ppc:HMPREF9154_0128 or msm:MSMEG_4650

7. scyllo-inositol:NADP+ oxidoreductase, EC 1.1.1.-, 1.1.1.371
   scyllo-Inositol + NADP ⇌ NADPH + H+ + 2-Inosose  (cytosol)
   Genes: marb:CJ263_00335

8. 2,4,6/3,5-Pentahydroxycyclohexanone hydro-lyase, EC 4.2.1.44
   2-Inosose → DKDI + H2O  (cytosol)
   Genes: aalg:AREALGSMS7_04003 or paw:PAZ_c04880 or phl:KKY_3862

9. Scyllo-Inositol:Nad+ Oxidoreductase, EC 1.1.1.-, 1.1.1.370
   scyllo-Inositol + NAD ⇌ NADH + H+ + 2-Inosose  (cytosol)
   Genes: mhd:Marky_0949

Genes: aalg:AREALGSMS7_04003, paw:PAZ_c04880, phl:KKY_3862, paw:PAZ_c04760, pac:PPA0458, pak:HMPREF0675_3496, paw:PAZ_c04720, rru:Rru_A1687, pak:HMPREF0675_3511, kol:Kole_0987, ppc:HMPREF9154_0128, msm:MSMEG_4650, marb:CJ263_00335, mhd:Marky_0949